Organism: Escherichia coli (strain 55989 / EAEC)
Category: Metabolite Pathway / Metabolic
Propagated by homology from SMP0631128

Summary:
Phospholipids are membrane components in E. coli. The major phospholipids of E. coli are phosphatidylethanolamine, phosphatidylglycerol, and cardiolipin. All phospholipids contain sn-glycerol-3-phosphate esterified with fatty acids at the sn-1 and sn-2 positions. The reaction starts from a glycerone phosphate (dihydroxyacetone phosphate) produced in glycolysis. The glycerone phosphate is transformed into an sn-glycerol 3-phosphate (glycerol 3 phosphate) by NADPH-driven glycerol-3-phosphate dehydrogenase. sn-Glycerol 3-phosphate is transformed to a 1-acyl-sn-glycerol 3-phosphate (lysophosphatidic acid). This can be achieved by an sn-glycerol-3-phosphate acyltransferase that interacts either with a long-chain acyl-CoA or with an acyl-[acp]. The 1-acyl-sn-glycerol 3-phosphate is transformed into a 1,2-diacyl-sn-glycerol 3-phosphate (phosphatidic acid) through a 1-acylglycerol-3-phosphate O-acyltransferase. This compound is then converted into a CPD-diacylglycerol through a CTP phosphatidate cytididyltransferase. CPD-diacylglycerol can be transformed either into an L-1-phosphatidylserine or an L-1-phosphatidylglycerol-phosphate through a phosphatidylserine synthase or a phosphatidylglycerophosphate synthase, respectively. The L-1-phosphatidylserine transforms into L-1-phosphatidylethanolamine through a phosphatidylserine decarboxylase. On the other hand, L-1-phosphatidylglycerol-phosphate gets transformed into an L-1-phosphatidyl-glycerol through a phosphatidylglycerophosphatase. These 2 products combine to produce a cardiolipin and an ethanolamine. The L-1 phosphatidyl-glycerol can also interact with cardiolipin synthase resulting in a glycerol and a cardiolipin.

References:
PMID 19165319

Pathway: Cardiolipin Biosynthesis CL(18:1(11Z)/17:0/18:1(11Z)/17:0) (SMP0669656)